ecModel_batch (SysBioChalmers/EnzymeConstrained_humanModels): Carnitine shuttle (endoplasmic reticular) (part 2 of 2)
Organism: Homo sapiens
285 reactions and 4 genes.

- 0.0057438 prot_P50416 [extracellular] + pmet_HMR_2915 [cytosol] → hexacosanoyl-CoA [cytosol] + L-carnitine [cytosol]. (No1), encoded by CPT1A.
- hexacosanoyl-CoA + L-carnitine → pmet_HMR_2915_REV in the cytosol. (reversible) (arm), encoded by CPT1A or CPT1B.
- 0.0057438 prot_P50416 [extracellular] + pmet_HMR_2915_REV [cytosol] → CoA [cytosol] + hexacosanoylcarnitine [cytosol]. (reversible) (No1), encoded by CPT1A.
- 0.0057438 prot_Q92523 [extracellular] + pmet_HMR_2915_REV [cytosol] → CoA [cytosol] + hexacosanoylcarnitine [cytosol]. (reversible) (No2), encoded by CPT1B.
- hexacosenoylcarnitine [endoplasmic reticulum] + L-carnitine [cytosol] → hexacosenoylcarnitine [cytosol] + L-carnitine [endoplasmic reticulum]. HMR_2919, encoded by SLC22A5.
- hexacosenoylcarnitine [cytosol] + L-carnitine [endoplasmic reticulum] → hexacosenoylcarnitine [endoplasmic reticulum] + L-carnitine [cytosol]. (reversible), encoded by SLC22A5.
- CoA [endoplasmic reticulum] + hexacosenoylcarnitine [endoplasmic reticulum] + 7.215e-06 prot_P43155 [extracellular] → hexacosenoyl-CoA [endoplasmic reticulum] + L-carnitine [endoplasmic reticulum]. (No1), encoded by CRAT.
- hexacosenoyl-CoA [endoplasmic reticulum] + L-carnitine [endoplasmic reticulum] + 7.215e-06 prot_P43155 [extracellular] → CoA [endoplasmic reticulum] + hexacosenoylcarnitine [endoplasmic reticulum]. (reversible) (No1), encoded by CRAT.
- (9E)-tetradecenoyl-CoA [endoplasmic reticulum] + L-carnitine [endoplasmic reticulum] + 7.215e-06 prot_P43155 [extracellular] → CoA [endoplasmic reticulum] + tetradecenoylcarnitine(5) [endoplasmic reticulum]. (No1), encoded by CRAT.
- CoA [endoplasmic reticulum] + tetradecenoylcarnitine(5) [endoplasmic reticulum] + 7.215e-06 prot_P43155 [extracellular] → (9E)-tetradecenoyl-CoA [endoplasmic reticulum] + L-carnitine [endoplasmic reticulum]. (reversible) (No1), encoded by CRAT.
- (7Z)-tetradecenoyl-CoA [endoplasmic reticulum] + L-carnitine [endoplasmic reticulum] + 7.215e-06 prot_P43155 [extracellular] → CoA [endoplasmic reticulum] + tetradecenoylcarnitine(7) [endoplasmic reticulum]. (No1), encoded by CRAT.
- CoA [endoplasmic reticulum] + tetradecenoylcarnitine(7) [endoplasmic reticulum] + 7.215e-06 prot_P43155 [extracellular] → (7Z)-tetradecenoyl-CoA [endoplasmic reticulum] + L-carnitine [endoplasmic reticulum]. (reversible) (No1), encoded by CRAT.
- 5-tetradecenoyl-CoA [endoplasmic reticulum] + L-carnitine [endoplasmic reticulum] + 7.215e-06 prot_P43155 [extracellular] → CoA [endoplasmic reticulum] + tetradecenoylcarnitine(9) [endoplasmic reticulum]. (No1), encoded by CRAT.
- CoA [endoplasmic reticulum] + tetradecenoylcarnitine(9) [endoplasmic reticulum] + 7.215e-06 prot_P43155 [extracellular] → 5-tetradecenoyl-CoA [endoplasmic reticulum] + L-carnitine [endoplasmic reticulum]. (reversible) (No1), encoded by CRAT.
- (13Z)-octadecenoyl-CoA [endoplasmic reticulum] + L-carnitine [endoplasmic reticulum] + 7.215e-06 prot_P43155 [extracellular] → CoA [endoplasmic reticulum] + octadecenoylcarnitine(5) [endoplasmic reticulum]. (No1), encoded by CRAT.
- CoA [endoplasmic reticulum] + octadecenoylcarnitine(5) [endoplasmic reticulum] + 7.215e-06 prot_P43155 [extracellular] → (13Z)-octadecenoyl-CoA [endoplasmic reticulum] + L-carnitine [endoplasmic reticulum]. (reversible) (No1), encoded by CRAT.
- (7Z)-octadecenoyl-CoA [endoplasmic reticulum] + L-carnitine [endoplasmic reticulum] + 7.215e-06 prot_P43155 [extracellular] → CoA [endoplasmic reticulum] + octadecenoylcarnitine(11) [endoplasmic reticulum]. (No1), encoded by CRAT.
- CoA [endoplasmic reticulum] + octadecenoylcarnitine(11) [endoplasmic reticulum] + 7.215e-06 prot_P43155 [extracellular] → (7Z)-octadecenoyl-CoA [endoplasmic reticulum] + L-carnitine [endoplasmic reticulum]. (reversible) (No1), encoded by CRAT.
- 9-eicosenoyl-CoA [endoplasmic reticulum] + L-carnitine [endoplasmic reticulum] + 7.215e-06 prot_P43155 [extracellular] → CoA [endoplasmic reticulum] + eicosenoylcarnitine(11) [endoplasmic reticulum]. (No1), encoded by CRAT.
- CoA [endoplasmic reticulum] + eicosenoylcarnitine(11) [endoplasmic reticulum] + 7.215e-06 prot_P43155 [extracellular] → 9-eicosenoyl-CoA [endoplasmic reticulum] + L-carnitine [endoplasmic reticulum]. (reversible) (No1), encoded by CRAT.
- (13Z)-eicosenoyl-CoA [endoplasmic reticulum] + L-carnitine [endoplasmic reticulum] + 7.215e-06 prot_P43155 [extracellular] → CoA [endoplasmic reticulum] + eicosenoylcarnitine(7) [endoplasmic reticulum]. (No1), encoded by CRAT.
- CoA [endoplasmic reticulum] + eicosenoylcarnitine(7) [endoplasmic reticulum] + 7.215e-06 prot_P43155 [extracellular] → (13Z)-eicosenoyl-CoA [endoplasmic reticulum] + L-carnitine [endoplasmic reticulum]. (reversible) (No1), encoded by CRAT.
- (8Z,11Z)-eicosadienoyl-CoA [endoplasmic reticulum] + L-carnitine [endoplasmic reticulum] + 7.215e-06 prot_P43155 [extracellular] → (8Z,11Z)-eicosadienoylcarnitine [endoplasmic reticulum] + CoA [endoplasmic reticulum]. (No1), encoded by CRAT.
- (8Z,11Z)-eicosadienoylcarnitine [endoplasmic reticulum] + CoA [endoplasmic reticulum] + 7.215e-06 prot_P43155 [extracellular] → (8Z,11Z)-eicosadienoyl-CoA [endoplasmic reticulum] + L-carnitine [endoplasmic reticulum]. (reversible) (No1), encoded by CRAT.
- (5Z,8Z,11Z)-eicosatrienoyl-CoA [endoplasmic reticulum] + L-carnitine [endoplasmic reticulum] + 7.215e-06 prot_P43155 [extracellular] → (5Z,8Z,11Z)-eicosatrienoylcarnitine [endoplasmic reticulum] + CoA [endoplasmic reticulum]. (No1), encoded by CRAT.
- (5Z,8Z,11Z)-eicosatrienoylcarnitine [endoplasmic reticulum] + CoA [endoplasmic reticulum] + 7.215e-06 prot_P43155 [extracellular] → (5Z,8Z,11Z)-eicosatrienoyl-CoA [endoplasmic reticulum] + L-carnitine [endoplasmic reticulum]. (reversible) (No1), encoded by CRAT.
- (13Z)-docosenoyl-CoA [endoplasmic reticulum] + L-carnitine [endoplasmic reticulum] + 7.215e-06 prot_P43155 [extracellular] → CoA [endoplasmic reticulum] + docosenoylcarnitine [endoplasmic reticulum]. (No1), encoded by CRAT.
- CoA [endoplasmic reticulum] + docosenoylcarnitine [endoplasmic reticulum] + 7.215e-06 prot_P43155 [extracellular] → (13Z)-docosenoyl-CoA [endoplasmic reticulum] + L-carnitine [endoplasmic reticulum]. (reversible) (No1), encoded by CRAT.
- (11Z)-docosenoyl-CoA [endoplasmic reticulum] + L-carnitine [endoplasmic reticulum] + 7.215e-06 prot_P43155 [extracellular] → CoA [endoplasmic reticulum] + docosenoylcarnitine(11) [endoplasmic reticulum]. (No1), encoded by CRAT.
- CoA [endoplasmic reticulum] + docosenoylcarnitine(11) [endoplasmic reticulum] + 7.215e-06 prot_P43155 [extracellular] → (11Z)-docosenoyl-CoA [endoplasmic reticulum] + L-carnitine [endoplasmic reticulum]. (reversible) (No1), encoded by CRAT.
- (6Z,9Z,12Z,15Z)-octadecatetraenoyl-CoA [endoplasmic reticulum] + L-carnitine [endoplasmic reticulum] + 7.215e-06 prot_P43155 [extracellular] → (6Z,9Z,12Z,15Z)-octadecatetraenoylcarnitine [endoplasmic reticulum] + CoA [endoplasmic reticulum]. (No1), encoded by CRAT.
- (6Z,9Z,12Z,15Z)-octadecatetraenoylcarnitine [endoplasmic reticulum] + CoA [endoplasmic reticulum] + 7.215e-06 prot_P43155 [extracellular] → (6Z,9Z,12Z,15Z)-octadecatetraenoyl-CoA [endoplasmic reticulum] + L-carnitine [endoplasmic reticulum]. (reversible) (No1), encoded by CRAT.
- (8Z,11Z,14Z,17Z)-eicosatetraenoyl-CoA [endoplasmic reticulum] + L-carnitine [endoplasmic reticulum] + 7.215e-06 prot_P43155 [extracellular] → (8Z,11Z,14Z,17Z)-eicosatetraenoylcarnitine [endoplasmic reticulum] + CoA [endoplasmic reticulum]. (No1), encoded by CRAT.
- (8Z,11Z,14Z,17Z)-eicosatetraenoylcarnitine [endoplasmic reticulum] + CoA [endoplasmic reticulum] + 7.215e-06 prot_P43155 [extracellular] → (8Z,11Z,14Z,17Z)-eicosatetraenoyl-CoA [endoplasmic reticulum] + L-carnitine [endoplasmic reticulum]. (reversible) (No1), encoded by CRAT.
- (5Z,8Z,11Z,14Z,17Z)-eicosapentaenoyl-CoA [endoplasmic reticulum] + L-carnitine [endoplasmic reticulum] + 7.215e-06 prot_P43155 [extracellular] → (5Z,8Z,11Z,14Z,17Z)-eicosapentaenoylcarnitine [endoplasmic reticulum] + CoA [endoplasmic reticulum]. (No1), encoded by CRAT.
- (5Z,8Z,11Z,14Z,17Z)-eicosapentaenoylcarnitine [endoplasmic reticulum] + CoA [endoplasmic reticulum] + 7.215e-06 prot_P43155 [extracellular] → (5Z,8Z,11Z,14Z,17Z)-eicosapentaenoyl-CoA [endoplasmic reticulum] + L-carnitine [endoplasmic reticulum]. (reversible) (No1), encoded by CRAT.
- (7Z,10Z,13Z,16Z,19Z)-docosapentaenoyl-CoA [endoplasmic reticulum] + L-carnitine [endoplasmic reticulum] + 7.215e-06 prot_P43155 [extracellular] → (7Z,10Z,13Z,16Z,19Z)-docosapentaenoylcarnitine [endoplasmic reticulum] + CoA [endoplasmic reticulum]. (No1), encoded by CRAT.
- (7Z,10Z,13Z,16Z,19Z)-docosapentaenoylcarnitine [endoplasmic reticulum] + CoA [endoplasmic reticulum] + 7.215e-06 prot_P43155 [extracellular] → (7Z,10Z,13Z,16Z,19Z)-docosapentaenoyl-CoA [endoplasmic reticulum] + L-carnitine [endoplasmic reticulum]. (reversible) (No1), encoded by CRAT.
- (4Z,7Z,10Z,13Z,16Z,19Z)-docosahexaenoyl-CoA [endoplasmic reticulum] + L-carnitine [endoplasmic reticulum] + 7.215e-06 prot_P43155 [extracellular] → CoA [endoplasmic reticulum] + docosahexaenoylcarnitine [endoplasmic reticulum]. (No1), encoded by CRAT.
- CoA [endoplasmic reticulum] + docosahexaenoylcarnitine [endoplasmic reticulum] + 7.215e-06 prot_P43155 [extracellular] → (4Z,7Z,10Z,13Z,16Z,19Z)-docosahexaenoyl-CoA [endoplasmic reticulum] + L-carnitine [endoplasmic reticulum]. (reversible) (No1), encoded by CRAT.
- (11Z,14Z,17Z)-eicosatrienoyl-CoA [endoplasmic reticulum] + L-carnitine [endoplasmic reticulum] + 7.215e-06 prot_P43155 [extracellular] → (11Z,14Z,17Z)-eicosatrienoylcarnitine [endoplasmic reticulum] + CoA [endoplasmic reticulum]. (No1), encoded by CRAT.
- (11Z,14Z,17Z)-eicosatrienoylcarnitine [endoplasmic reticulum] + CoA [endoplasmic reticulum] + 7.215e-06 prot_P43155 [extracellular] → (11Z,14Z,17Z)-eicosatrienoyl-CoA [endoplasmic reticulum] + L-carnitine [endoplasmic reticulum]. (reversible) (No1), encoded by CRAT.
- 13,16,19-docosatrienoyl-CoA [endoplasmic reticulum] + L-carnitine [endoplasmic reticulum] + 7.215e-06 prot_P43155 [extracellular] → 13,16,19-docosatrienoylcarnitine [endoplasmic reticulum] + CoA [endoplasmic reticulum]. (No1), encoded by CRAT.
- 13,16,19-docosatrienoylcarnitine [endoplasmic reticulum] + CoA [endoplasmic reticulum] + 7.215e-06 prot_P43155 [extracellular] → 13,16,19-docosatrienoyl-CoA [endoplasmic reticulum] + L-carnitine [endoplasmic reticulum]. (reversible) (No1), encoded by CRAT.
- 10,13,16,19-docosatetraenoyl-CoA [endoplasmic reticulum] + L-carnitine [endoplasmic reticulum] + 7.215e-06 prot_P43155 [extracellular] → 10,13,16,19-docosatetraenoylcarnitine [endoplasmic reticulum] + CoA [endoplasmic reticulum]. (No1), encoded by CRAT.
- 10,13,16,19-docosatetraenoylcarnitine [endoplasmic reticulum] + CoA [endoplasmic reticulum] + 7.215e-06 prot_P43155 [extracellular] → 10,13,16,19-docosatetraenoyl-CoA [endoplasmic reticulum] + L-carnitine [endoplasmic reticulum]. (reversible) (No1), encoded by CRAT.
- 12,15,18,21-tetracosatetraenoyl-CoA [endoplasmic reticulum] + L-carnitine [endoplasmic reticulum] + 7.215e-06 prot_P43155 [extracellular] → 12,15,18,21-tetracosatetraenoylcarnitine [endoplasmic reticulum] + CoA [endoplasmic reticulum]. (No1), encoded by CRAT.
- 12,15,18,21-tetracosatetraenoylcarnitine [endoplasmic reticulum] + CoA [endoplasmic reticulum] + 7.215e-06 prot_P43155 [extracellular] → 12,15,18,21-tetracosatetraenoyl-CoA [endoplasmic reticulum] + L-carnitine [endoplasmic reticulum]. (reversible) (No1), encoded by CRAT.
- (7Z,10Z,13Z,16Z)-docosatetraenoyl-CoA [endoplasmic reticulum] + L-carnitine [endoplasmic reticulum] + 7.215e-06 prot_P43155 [extracellular] → CoA [endoplasmic reticulum] + ocosatetraenoylcarnitine [endoplasmic reticulum]. (No1), encoded by CRAT.
- CoA [endoplasmic reticulum] + ocosatetraenoylcarnitine [endoplasmic reticulum] + 7.215e-06 prot_P43155 [extracellular] → (7Z,10Z,13Z,16Z)-docosatetraenoyl-CoA [endoplasmic reticulum] + L-carnitine [endoplasmic reticulum]. (reversible) (No1), encoded by CRAT.
- (4Z,7Z,10Z,13Z,16Z)-docosapentaenoyl-CoA [endoplasmic reticulum] + L-carnitine [endoplasmic reticulum] + 7.215e-06 prot_P43155 [extracellular] → (4Z,7Z,10Z,13Z,16Z)-docosapentaenoylcarnitine [endoplasmic reticulum] + CoA [endoplasmic reticulum]. (No1), encoded by CRAT.
- (4Z,7Z,10Z,13Z,16Z)-docosapentaenoylcarnitine [endoplasmic reticulum] + CoA [endoplasmic reticulum] + 7.215e-06 prot_P43155 [extracellular] → (4Z,7Z,10Z,13Z,16Z)-docosapentaenoyl-CoA [endoplasmic reticulum] + L-carnitine [endoplasmic reticulum]. (reversible) (No1), encoded by CRAT.
- (11Z,14Z)-eicosadienoyl-CoA [endoplasmic reticulum] + L-carnitine [endoplasmic reticulum] + 7.215e-06 prot_P43155 [extracellular] → CoA [endoplasmic reticulum] + eicosadienoylcarnitine [endoplasmic reticulum]. (No1), encoded by CRAT.
- CoA [endoplasmic reticulum] + eicosadienoylcarnitine [endoplasmic reticulum] + 7.215e-06 prot_P43155 [extracellular] → (11Z,14Z)-eicosadienoyl-CoA [endoplasmic reticulum] + L-carnitine [endoplasmic reticulum]. (reversible) (No1), encoded by CRAT.
- (13Z,16Z)-docosadienoyl-CoA [endoplasmic reticulum] + L-carnitine [endoplasmic reticulum] + 7.215e-06 prot_P43155 [extracellular] → (13Z,16Z)-docosadienoylcarnitine [endoplasmic reticulum] + CoA [endoplasmic reticulum]. (No1), encoded by CRAT.
- (13Z,16Z)-docosadienoylcarnitine [endoplasmic reticulum] + CoA [endoplasmic reticulum] + 7.215e-06 prot_P43155 [extracellular] → (13Z,16Z)-docosadienoyl-CoA [endoplasmic reticulum] + L-carnitine [endoplasmic reticulum]. (reversible) (No1), encoded by CRAT.
- 10,13,16-docosatrienoyl-CoA [endoplasmic reticulum] + L-carnitine [endoplasmic reticulum] + 7.215e-06 prot_P43155 [extracellular] → 10,13,16-docosatrienoylcarnitine [endoplasmic reticulum] + CoA [endoplasmic reticulum]. (No1), encoded by CRAT.
- 10,13,16-docosatrienoylcarnitine [endoplasmic reticulum] + CoA [endoplasmic reticulum] + 7.215e-06 prot_P43155 [extracellular] → 10,13,16-docosatrienoyl-CoA [endoplasmic reticulum] + L-carnitine [endoplasmic reticulum]. (reversible) (No1), encoded by CRAT.
- (15Z)-tetracosenoyl-CoA [endoplasmic reticulum] + L-carnitine [endoplasmic reticulum] + 7.215e-06 prot_P43155 [extracellular] → (15Z)-tetracosenoylcarnitine [endoplasmic reticulum] + CoA [endoplasmic reticulum]. (No1), encoded by CRAT.
- (15Z)-tetracosenoylcarnitine [endoplasmic reticulum] + CoA [endoplasmic reticulum] + 7.215e-06 prot_P43155 [extracellular] → (15Z)-tetracosenoyl-CoA [endoplasmic reticulum] + L-carnitine [endoplasmic reticulum]. (reversible) (No1), encoded by CRAT.
- (9Z,12Z,15Z,18Z,21Z)-tetracosapentaenoyl-CoA [endoplasmic reticulum] + L-carnitine [endoplasmic reticulum] + 7.215e-06 prot_P43155 [extracellular] → (9Z,12Z,15Z,18Z,21Z)-tetracosapentaenoylcarnitine [endoplasmic reticulum] + CoA [endoplasmic reticulum]. (No1), encoded by CRAT.
- (9Z,12Z,15Z,18Z,21Z)-tetracosapentaenoylcarnitine [endoplasmic reticulum] + CoA [endoplasmic reticulum] + 7.215e-06 prot_P43155 [extracellular] → (9Z,12Z,15Z,18Z,21Z)-tetracosapentaenoyl-CoA [endoplasmic reticulum] + L-carnitine [endoplasmic reticulum]. (reversible) (No1), encoded by CRAT.
- (9Z,12Z,15Z,18Z)-tetracosatetraenoyl-CoA [endoplasmic reticulum] + L-carnitine [endoplasmic reticulum] + 7.215e-06 prot_P43155 [extracellular] → (9Z,12Z,15Z,18Z)-tetracosatetraenoylcarnitine [endoplasmic reticulum] + CoA [endoplasmic reticulum]. (No1), encoded by CRAT.
- (9Z,12Z,15Z,18Z)-tetracosatetraenoylcarnitine [endoplasmic reticulum] + CoA [endoplasmic reticulum] + 7.215e-06 prot_P43155 [extracellular] → (9Z,12Z,15Z,18Z)-tetracosatetraenoyl-CoA [endoplasmic reticulum] + L-carnitine [endoplasmic reticulum]. (reversible) (No1), encoded by CRAT.
- (6Z,9Z,12Z,15Z,18Z)-tetracosapentaenoyl-CoA [endoplasmic reticulum] + L-carnitine [endoplasmic reticulum] + 7.215e-06 prot_P43155 [extracellular] → (6Z,9Z,12Z,15Z,18Z)-tetracosapentaenoylcarnitine [endoplasmic reticulum] + CoA [endoplasmic reticulum]. (No1), encoded by CRAT.
- (6Z,9Z,12Z,15Z,18Z)-tetracosapentaenoylcarnitine [endoplasmic reticulum] + CoA [endoplasmic reticulum] + 7.215e-06 prot_P43155 [extracellular] → (6Z,9Z,12Z,15Z,18Z)-tetracosapentaenoyl-CoA [endoplasmic reticulum] + L-carnitine [endoplasmic reticulum]. (reversible) (No1), encoded by CRAT.
- (6Z,9Z,12Z,15Z,18Z,21Z)-tetracosahexaenoyl-CoA [endoplasmic reticulum] + L-carnitine [endoplasmic reticulum] + 7.215e-06 prot_P43155 [extracellular] → (6Z,9Z,12Z,15Z,18Z,21Z)-tetracosahexaenoylcarnitine [endoplasmic reticulum] + CoA [endoplasmic reticulum]. (No1), encoded by CRAT.
- (6Z,9Z,12Z,15Z,18Z,21Z)-tetracosahexaenoylcarnitine [endoplasmic reticulum] + CoA [endoplasmic reticulum] + 7.215e-06 prot_P43155 [extracellular] → (6Z,9Z,12Z,15Z,18Z,21Z)-tetracosahexaenoyl-CoA [endoplasmic reticulum] + L-carnitine [endoplasmic reticulum]. (reversible) (No1), encoded by CRAT.
- L-carnitine [endoplasmic reticulum] + tridecanoyl-CoA [endoplasmic reticulum] + 7.215e-06 prot_P43155 [extracellular] → CoA [endoplasmic reticulum] + tridecanoylcarnitine [endoplasmic reticulum]. (reversible) (No1), encoded by CRAT.
- CoA [endoplasmic reticulum] + tridecanoylcarnitine [endoplasmic reticulum] + 7.215e-06 prot_P43155 [extracellular] → L-carnitine [endoplasmic reticulum] + tridecanoyl-CoA [endoplasmic reticulum]. (No1), encoded by CRAT.
- L-carnitine [endoplasmic reticulum] + myristoyl-CoA [endoplasmic reticulum] + 7.215e-06 prot_P43155 [extracellular] → CoA [endoplasmic reticulum] + tetradecanoylcarnitine [endoplasmic reticulum]. (reversible) (No1), encoded by CRAT.
- CoA [endoplasmic reticulum] + tetradecanoylcarnitine [endoplasmic reticulum] + 7.215e-06 prot_P43155 [extracellular] → L-carnitine [endoplasmic reticulum] + myristoyl-CoA [endoplasmic reticulum]. (No1), encoded by CRAT.
- L-carnitine [endoplasmic reticulum] + pentadecanoyl-CoA [endoplasmic reticulum] + 7.215e-06 prot_P43155 [extracellular] → CoA [endoplasmic reticulum] + pentadecanoylcarnitine [endoplasmic reticulum]. (reversible) (No1), encoded by CRAT.
- CoA [endoplasmic reticulum] + pentadecanoylcarnitine [endoplasmic reticulum] + 7.215e-06 prot_P43155 [extracellular] → L-carnitine [endoplasmic reticulum] + pentadecanoyl-CoA [endoplasmic reticulum]. (No1), encoded by CRAT.
- L-carnitine [endoplasmic reticulum] + palmitoyl-CoA [endoplasmic reticulum] + 7.215e-06 prot_P43155 [extracellular] → CoA [endoplasmic reticulum] + L-palmitoylcarnitine [endoplasmic reticulum]. (reversible) (No1), encoded by CRAT.
- CoA [endoplasmic reticulum] + L-palmitoylcarnitine [endoplasmic reticulum] + 7.215e-06 prot_P43155 [extracellular] → L-carnitine [endoplasmic reticulum] + palmitoyl-CoA [endoplasmic reticulum]. (No1), encoded by CRAT.
- L-carnitine [endoplasmic reticulum] + palmitoleoyl-CoA [endoplasmic reticulum] + 7.215e-06 prot_P43155 [extracellular] → CoA [endoplasmic reticulum] + palmitoleoyl-carnitine [endoplasmic reticulum]. (reversible) (No1), encoded by CRAT.
- CoA [endoplasmic reticulum] + palmitoleoyl-carnitine [endoplasmic reticulum] + 7.215e-06 prot_P43155 [extracellular] → L-carnitine [endoplasmic reticulum] + palmitoleoyl-CoA [endoplasmic reticulum]. (No1), encoded by CRAT.
- L-carnitine [endoplasmic reticulum] + stearoyl-CoA [endoplasmic reticulum] + 7.215e-06 prot_P43155 [extracellular] → CoA [endoplasmic reticulum] + stearoylcarnitine [endoplasmic reticulum]. (reversible) (No1), encoded by CRAT.
- CoA [endoplasmic reticulum] + stearoylcarnitine [endoplasmic reticulum] + 7.215e-06 prot_P43155 [extracellular] → L-carnitine [endoplasmic reticulum] + stearoyl-CoA [endoplasmic reticulum]. (No1), encoded by CRAT.
- cis-vaccenoyl-CoA [endoplasmic reticulum] + L-carnitine [endoplasmic reticulum] + 7.215e-06 prot_P43155 [extracellular] → CoA [endoplasmic reticulum] + octadecenoylcarnitine(7) [endoplasmic reticulum]. (reversible) (No1), encoded by CRAT.
- CoA [endoplasmic reticulum] + octadecenoylcarnitine(7) [endoplasmic reticulum] + 7.215e-06 prot_P43155 [extracellular] → cis-vaccenoyl-CoA [endoplasmic reticulum] + L-carnitine [endoplasmic reticulum]. (No1), encoded by CRAT.
- L-carnitine [endoplasmic reticulum] + oleoyl-CoA [endoplasmic reticulum] + 7.215e-06 prot_P43155 [extracellular] → CoA [endoplasmic reticulum] + L-oleoylcarnitine [endoplasmic reticulum]. (reversible) (No1), encoded by CRAT.
- CoA [endoplasmic reticulum] + L-oleoylcarnitine [endoplasmic reticulum] + 7.215e-06 prot_P43155 [extracellular] → L-carnitine [endoplasmic reticulum] + oleoyl-CoA [endoplasmic reticulum]. (No1), encoded by CRAT.
- L-carnitine [endoplasmic reticulum] + nonadecanoyl-CoA [endoplasmic reticulum] + 7.215e-06 prot_P43155 [extracellular] → CoA [endoplasmic reticulum] + nonadecanoylcarnitine [endoplasmic reticulum]. (reversible) (No1), encoded by CRAT.
- CoA [endoplasmic reticulum] + nonadecanoylcarnitine [endoplasmic reticulum] + 7.215e-06 prot_P43155 [extracellular] → L-carnitine [endoplasmic reticulum] + nonadecanoyl-CoA [endoplasmic reticulum]. (No1), encoded by CRAT.
- heneicosanoyl-CoA [endoplasmic reticulum] + L-carnitine [endoplasmic reticulum] + 7.215e-06 prot_P43155 [extracellular] → CoA [endoplasmic reticulum] + heneicosanoylcarnitine [endoplasmic reticulum]. (reversible) (No1), encoded by CRAT.
- CoA [endoplasmic reticulum] + heneicosanoylcarnitine [endoplasmic reticulum] + 7.215e-06 prot_P43155 [extracellular] → heneicosanoyl-CoA [endoplasmic reticulum] + L-carnitine [endoplasmic reticulum]. (No1), encoded by CRAT.
- docosanoyl-CoA [endoplasmic reticulum] + L-carnitine [endoplasmic reticulum] + 7.215e-06 prot_P43155 [extracellular] → CoA [endoplasmic reticulum] + docosanoylcarnitine [endoplasmic reticulum]. (reversible) (No1), encoded by CRAT.
- CoA [endoplasmic reticulum] + docosanoylcarnitine [endoplasmic reticulum] + 7.215e-06 prot_P43155 [extracellular] → docosanoyl-CoA [endoplasmic reticulum] + L-carnitine [endoplasmic reticulum]. (No1), encoded by CRAT.
- L-carnitine [endoplasmic reticulum] + linolenoyl-CoA [endoplasmic reticulum] + 7.215e-06 prot_P43155 [extracellular] → CoA [endoplasmic reticulum] + octadecatrienoylcarnitine [endoplasmic reticulum]. (reversible) (No1), encoded by CRAT.
- CoA [endoplasmic reticulum] + octadecatrienoylcarnitine [endoplasmic reticulum] + 7.215e-06 prot_P43155 [extracellular] → L-carnitine [endoplasmic reticulum] + linolenoyl-CoA [endoplasmic reticulum]. (No1), encoded by CRAT.
- L-carnitine [endoplasmic reticulum] + linoleoyl-CoA [endoplasmic reticulum] + 7.215e-06 prot_P43155 [extracellular] → CoA [endoplasmic reticulum] + linoleic-carnitine [endoplasmic reticulum]. (reversible) (No1), encoded by CRAT.
- CoA [endoplasmic reticulum] + linoleic-carnitine [endoplasmic reticulum] + 7.215e-06 prot_P43155 [extracellular] → L-carnitine [endoplasmic reticulum] + linoleoyl-CoA [endoplasmic reticulum]. (No1), encoded by CRAT.
- gamma-linolenoyl-CoA [endoplasmic reticulum] + L-carnitine [endoplasmic reticulum] + 7.215e-06 prot_P43155 [extracellular] → CoA [endoplasmic reticulum] + gamma-linolenoylcarnitine [endoplasmic reticulum]. (reversible) (No1), encoded by CRAT.
- CoA [endoplasmic reticulum] + gamma-linolenoylcarnitine [endoplasmic reticulum] + 7.215e-06 prot_P43155 [extracellular] → gamma-linolenoyl-CoA [endoplasmic reticulum] + L-carnitine [endoplasmic reticulum]. (No1), encoded by CRAT.
- dihomo-gamma-linolenoyl-CoA [endoplasmic reticulum] + L-carnitine [endoplasmic reticulum] + 7.215e-06 prot_P43155 [extracellular] → CoA [endoplasmic reticulum] + eicosatrienoylcarnitine [endoplasmic reticulum]. (reversible) (No1), encoded by CRAT.
- CoA [endoplasmic reticulum] + eicosatrienoylcarnitine [endoplasmic reticulum] + 7.215e-06 prot_P43155 [extracellular] → dihomo-gamma-linolenoyl-CoA [endoplasmic reticulum] + L-carnitine [endoplasmic reticulum]. (No1), encoded by CRAT.
- arachidonyl-CoA [endoplasmic reticulum] + L-carnitine [endoplasmic reticulum] + 7.215e-06 prot_P43155 [extracellular] → arachidonyl-carnitine [endoplasmic reticulum] + CoA [endoplasmic reticulum]. (reversible) (No1), encoded by CRAT.
- arachidonyl-carnitine [endoplasmic reticulum] + CoA [endoplasmic reticulum] + 7.215e-06 prot_P43155 [extracellular] → arachidonyl-CoA [endoplasmic reticulum] + L-carnitine [endoplasmic reticulum]. (No1), encoded by CRAT.
- L-carnitine [endoplasmic reticulum] + tricosanoyl-CoA [endoplasmic reticulum] + 7.215e-06 prot_P43155 [extracellular] → CoA [endoplasmic reticulum] + tricosanoylcarnitine [endoplasmic reticulum]. (reversible) (No1), encoded by CRAT.
- CoA [endoplasmic reticulum] + tricosanoylcarnitine [endoplasmic reticulum] + 7.215e-06 prot_P43155 [extracellular] → L-carnitine [endoplasmic reticulum] + tricosanoyl-CoA [endoplasmic reticulum]. (No1), encoded by CRAT.
- L-carnitine [endoplasmic reticulum] + tetracosanoyl-CoA [endoplasmic reticulum] + 7.215e-06 prot_P43155 [extracellular] → CoA [endoplasmic reticulum] + tetracosanoylcarnitine [endoplasmic reticulum]. (reversible) (No1), encoded by CRAT.
- CoA [endoplasmic reticulum] + tetracosanoylcarnitine [endoplasmic reticulum] + 7.215e-06 prot_P43155 [extracellular] → L-carnitine [endoplasmic reticulum] + tetracosanoyl-CoA [endoplasmic reticulum]. (No1), encoded by CRAT.
- hexacosanoyl-CoA [endoplasmic reticulum] + L-carnitine [endoplasmic reticulum] + 7.215e-06 prot_P43155 [extracellular] → CoA [endoplasmic reticulum] + hexacosanoylcarnitine [endoplasmic reticulum]. (reversible) (No1), encoded by CRAT.
- CoA [endoplasmic reticulum] + hexacosanoylcarnitine [endoplasmic reticulum] + 7.215e-06 prot_P43155 [extracellular] → hexacosanoyl-CoA [endoplasmic reticulum] + L-carnitine [endoplasmic reticulum]. (No1), encoded by CRAT.
- L-carnitine + tricosanoyl-CoA → pmet_HMR_2906_REV in the cytosol. (reversible) (arm), encoded by CPT1A or CPT1B.
- 0.0057438 prot_P50416 [extracellular] + pmet_HMR_2906_REV [cytosol] → CoA [cytosol] + tricosanoylcarnitine [cytosol]. (reversible) (No1), encoded by CPT1A.
- CoA + tricosanoylcarnitine → pmet_HMR_2906 in the cytosol. (arm), encoded by CPT1A or CPT1B.
- 0.0057438 prot_P50416 [extracellular] + pmet_HMR_2906 [cytosol] → L-carnitine [cytosol] + tricosanoyl-CoA [cytosol]. (No1), encoded by CPT1A.
- L-carnitine + tetracosanoyl-CoA → pmet_HMR_2909_REV in the cytosol. (reversible) (arm), encoded by CPT1A or CPT1B.
- 0.0057438 prot_P50416 [extracellular] + pmet_HMR_2909_REV [cytosol] → CoA [cytosol] + tetracosanoylcarnitine [cytosol]. (reversible) (No1), encoded by CPT1A.
- CoA + tetracosanoylcarnitine → pmet_HMR_2909 in the cytosol. (arm), encoded by CPT1A or CPT1B.
- 0.0057438 prot_P50416 [extracellular] + pmet_HMR_2909 [cytosol] → L-carnitine [cytosol] + tetracosanoyl-CoA [cytosol]. (No1), encoded by CPT1A.
- hexacosenoyl-CoA + L-carnitine → pmet_HMR_2918_REV in the cytosol. (reversible) (arm), encoded by CPT1A or CPT1B.
- 0.0057438 prot_P50416 [extracellular] + pmet_HMR_2918_REV [cytosol] → CoA [cytosol] + hexacosenoylcarnitine [cytosol]. (reversible) (No1), encoded by CPT1A.
- CoA + hexacosenoylcarnitine → pmet_HMR_2918 in the cytosol. (arm), encoded by CPT1A or CPT1B.
- 0.0057438 prot_P50416 [extracellular] + pmet_HMR_2918 [cytosol] → hexacosenoyl-CoA [cytosol] + L-carnitine [cytosol]. (No1), encoded by CPT1A.
- 0.0057438 prot_Q92523 [extracellular] + pmet_HMR_2918 [cytosol] → hexacosenoyl-CoA [cytosol] + L-carnitine [cytosol]. (No2), encoded by CPT1B.
- 0.0057438 prot_Q92523 [extracellular] + pmet_HMR_2918_REV [cytosol] → CoA [cytosol] + hexacosenoylcarnitine [cytosol]. (reversible) (No2), encoded by CPT1B.
- 0.0057438 prot_Q92523 [extracellular] + pmet_HMR_2909 [cytosol] → L-carnitine [cytosol] + tetracosanoyl-CoA [cytosol]. (No2), encoded by CPT1B.
- 0.0057438 prot_Q92523 [extracellular] + pmet_HMR_2909_REV [cytosol] → CoA [cytosol] + tetracosanoylcarnitine [cytosol]. (reversible) (No2), encoded by CPT1B.
- 0.0057438 prot_Q92523 [extracellular] + pmet_HMR_2906 [cytosol] → L-carnitine [cytosol] + tricosanoyl-CoA [cytosol]. (No2), encoded by CPT1B.
- 0.0057438 prot_Q92523 [extracellular] + pmet_HMR_2906_REV [cytosol] → CoA [cytosol] + tricosanoylcarnitine [cytosol]. (reversible) (No2), encoded by CPT1B.
- 0.0057438 prot_Q92523 [extracellular] + pmet_HMR_2915 [cytosol] → hexacosanoyl-CoA [cytosol] + L-carnitine [cytosol]. (No2), encoded by CPT1B.
- 0.0057438 prot_Q92523 [extracellular] + pmet_HMR_2930_REV [cytosol] → (6Z,9Z,12Z,15Z,18Z,21Z)-tetracosahexaenoyl-CoA [cytosol] + L-carnitine [cytosol]. (reversible) (No2), encoded by CPT1B.
- 0.0057438 prot_Q92523 [extracellular] + pmet_HMR_2927_REV [cytosol] → (6Z,9Z,12Z,15Z,18Z)-tetracosapentaenoyl-CoA [cytosol] + L-carnitine [cytosol]. (reversible) (No2), encoded by CPT1B.
- 0.0057438 prot_Q92523 [extracellular] + pmet_HMR_2924_REV [cytosol] → (9Z,12Z,15Z,18Z)-tetracosatetraenoyl-CoA [cytosol] + L-carnitine [cytosol]. (reversible) (No2), encoded by CPT1B.
- 0.0057438 prot_Q92523 [extracellular] + pmet_HMR_2921_REV [cytosol] → (9Z,12Z,15Z,18Z,21Z)-tetracosapentaenoyl-CoA [cytosol] + L-carnitine [cytosol]. (reversible) (No2), encoded by CPT1B.
- 0.0057438 prot_Q92523 [extracellular] + pmet_HMR_2912_REV [cytosol] → (15Z)-tetracosenoyl-CoA [cytosol] + L-carnitine [cytosol]. (reversible) (No2), encoded by CPT1B.